Glyoxylate and dicarboxylate metabolism in Lentilactobacillus parabuchneri
Subsystem of Lactobacillus parabuchneri strain FAM21838 (Tjmoutinho/Lactobacillus), a genome-scale metabolic model of Lentilactobacillus parabuchneri. It holds 7 reactions and 5 genes.
The model file names no subsystems; reactions are grouped by the subsystem or pathway that their identifiers have in BiGG, VMH, KEGG or MetaCyc, so a group may be only a fragment of its pathway.

reaction | equation | compartment | EC | gene rule | PMID
rxn01280_c: (R)-Glycerate:NAD+ oxidoreductase | NAD + Glycerate ⇌ NADH + H+ + Tartronate semialdehyde | cytosol | 1.1.1.60 | 152331_._18_._peg_._212 or 152331_._18_._peg_._212 | -
rxn01281_c: (R)-Glycerate:NADP+ oxidoreductase | NADP + Glycerate ⇌ NADPH + H+ + Tartronate semialdehyde | cytosol | 1.1.1.60 | 152331_._18_._peg_._212 or 152331_._18_._peg_._212 | -
rxn00324_c: Glycolate:NADP+ oxidoreductase | NADP + Glycolate ⇌ NADPH + Glyoxalate + H+ | cytosol | 1.1.1.26, 1.1.1.79 | 152331_._18_._peg_._682 and 152331_._18_._peg_._682 | -
rxn00512_c: Glycolate:NAD+ oxidoreductase | NAD + Glycolate ⇌ NADH + Glyoxalate + H+ | cytosol | 1.1.1.26, 1.1.1.29, 1.1.99.14 | (152331_._18_._peg_._682 and 152331_._18_._peg_._682) or 152331_._18_._peg_._682 | -
rxn00908_c: glycine synthase | NAD + Glycine + Tetrahydrofolate ⇌ NADH + CO2 + NH3 + 5-10-Methylenetetrahydrofolate | cytosol | 1.4.4.2, 1.8.1.4, 2.1.2.10 | 152331_._18_._peg_._484 | -
rxn00371_c: Formate:NAD+ oxidoreductase | NAD + Formate → NADH + CO2 | cytosol | 1.17.1.9, 1.2.1.2 | 152331_._18_._peg_._821 | -
rxn01014_c: hydroxypyruvate carboxy-lyase (glycolaldehyde-forming) | H+ + Hydroxypyruvate ⇌ CO2 + Glycolaldehyde | cytosol | 4.1.1.40 | 152331_._18_._peg_._1488 | -

Genes: 152331_._18_._peg_._212, 152331_._18_._peg_._682, 152331_._18_._peg_._484, 152331_._18_._peg_._821, 152331_._18_._peg_._1488